Pathway: Other glycan degradation - Mannheimia pernigra ZY170218
KEGG pathway mann00511
Organism: Mannheimia pernigra ZY170218 (Prokaryotes > Bacteria > other Gammaproteobacteria > Mannheimia)
Derived from the reference map by orthology, which does not show that the pathway is active here.
Only part of this genome's gene assignments is listed here.
Class: Metabolism > Glycan biosynthesis and metabolism

Genes:
  GM695_07170: autotransporter domain-containing protein [K01186; EC 3.2.1.18]
  GM695_02990: alpha-L-fucosidase [K01206; EC 3.2.1.51]
